# De Novo Triacylglycerol Biosynthesis TG(22:0/16:1(9Z)/18:2(9Z,12Z)) (SMP0019664, PW020539)

Organism: Homo sapiens
Category: Metabolite Pathway / Metabolic

## Summary
A triglyceride (TG, triacylglycerol, TAG, or triacylglyceride) is an ester derived from glycerol and three fatty acids. Triglycerides are the main constituents of body fat in humans and other animals, as well as vegetable fat. They are also present in the blood to enable the bidirectional transference of adipose fat and blood glucose from the liver, and are a major component of human skin oils. (Wikipedia) De novo biosynthesis of triglycerides is also known as the phosphatidic acid pathway, and it is mainly associated with the liver and adipose tissue. All membrane-localized enzymes are coloured dark green in the image. First, dihydroxyacetone phosphate (or glycerone phosphate) from glycolysis is used by the cytosolic enzyme glycerol-3-phosphate dehydrogenase [NAD(+)] to synthesize sn-glycerol 3-phosphate. Second, the mitochondrial outer membrane enzyme glycerol-3-phosphate acyltransferase esterifies an acyl-group to the sn-1 position of sn-glycerol 3-phosphate to form 1-acyl-sn-glycerol 3-phosphate (lysophosphatidic acid or LPA). The next three steps are localized to the endoplasmic reticulum membrane. The enzyme 1-acyl-sn-glycerol-3-phosphate acyltransferase converts LPA into phosphatidic acid (1,2-diacyl-sn-glycerol 3-phosphate) by esterifying an acyl-group to the sn-2 position of the glycerol backbone. Next, magnesium-dependent phosphatidate phosphatase catalyzes the conversion of phosphatidic acid into diacylglycerol. Last, the enzyme diacylglycerol O-acyltransferase synthesizes triacylglycerol from diacylglycerol and a fatty acyl-CoA.

## Steps
1. NADH + Dihydroxyacetone phosphate + Hydrogen Ion => NAD + Glycerol 3-phosphate; catalysed by Glycerol-3-phosphate dehydrogenase [NAD(+)], cytoplasmic (GPD1)
2. Docosanoyl-CoA + Glycerol 3-phosphate => Coenzyme A + LPA(22:0/0:0); catalysed by Glycerol-3-phosphate acyltransferase 1, mitochondrial (GPAM)
3. Palmitoleyl-CoA + LPA(22:0/0:0) => Coenzyme A + PA(22:0/16:1(9Z)); catalysed by 1-acyl-sn-glycerol-3-phosphate acyltransferase alpha (AGPAT1)
4. Water + PA(22:0/16:1(9Z)) => DG(22:0/16:1(9Z)/0:0) + Phosphate; catalysed by Phosphatidate phosphatase LPIN1 (LPIN1)
5. Linoleoyl-CoA + DG(22:0/16:1(9Z)/0:0) => Coenzyme A + TG(22:0/16:1(9Z)/18:2(9Z,12Z)); catalysed by Diacylglycerol O-acyltransferase 1 (DGAT1)

## Linked pathways
Glycolysis via Dihydroxyacetone phosphate

## Proteins
Glycerol-3-phosphate acyltransferase 1, mitochondrial (GPAM, Q9HCL2); Glycerol-3-phosphate dehydrogenase [NAD(+)], cytoplasmic (GPD1, P21695); 1-acyl-sn-glycerol-3-phosphate acyltransferase alpha (AGPAT1, Q99943); Diacylglycerol O-acyltransferase 1 (DGAT1, O75907); Phosphatidate phosphatase LPIN1 (LPIN1, Q14693)

## Metabolites
Coenzyme A; DG(22:0/16:1(9Z)/0:0); Dihydroxyacetone phosphate; Docosanoyl-CoA; Glycerol 3-phosphate; Hydrogen Ion; LPA(22:0/0:0); Linoleoyl-CoA; NAD; NADH; PA(22:0/16:1(9Z)); Palmitoleyl-CoA; Phosphate; TG(22:0/16:1(9Z)/18:2(9Z,12Z)); Water

## References
PMID 18238778, PMID 21873652, PMID 16214399, PMID 8944226, PMID 24549054, PMID 7772607, PMID 14702039, PMID 17974005